blankName (saracardoso/Metabolic_Models): Transport reactions (part 8 of 21)
Organism: Homo sapiens
4034 reactions and 586 genes.

1205. MAR08354
   4-aminobutyrate [extracellular] + H+ [extracellular] => 4-aminobutyrate [cytosol] + H+ [cytosol]
   Genes: SLC36A1 Closed in the default model.

1206. MAR09613
   4-aminobutyrate [extracellular] + chloride [extracellular] + 2 Na+ [extracellular] => 4-aminobutyrate [cytosol] + chloride [cytosol] + 2 Na+ [cytosol]
   Genes: SLC6A13 or SLC6A11 or SLC6A1 Closed in the default model.

1207. GABA Transport by Bgt
   4-aminobutyrate [extracellular] + chloride [extracellular] + Na+ [extracellular] => 4-aminobutyrate [cytosol] + chloride [cytosol] + Na+ [cytosol]
   Genes: SLC6A12 Closed in the default model.

1208. MAR09620
   chloride [extracellular] + choline [extracellular] + Na+ [extracellular] => chloride [cytosol] + choline [cytosol] + Na+ [cytosol]
   Genes: SLC5A7 Closed in the default model.

1209. MAR04954
   choline [cytosol] <=> choline [extracellular]
   Genes: SLC44A1 or SLC22A2 or SLC44A2 or SLC44A5 or SLC44A3 or SLC22A1 or SLC22A5 or SLC44A4
   Evidence: PMID 16636297, 18632827, 8707261

1210. MAR07734
   choline [extracellular] + Na+ [extracellular] => choline [cytosol] + Na+ [cytosol]
   Genes: SLC5A7 Closed in the default model.

1211. MAR08657
   choline [cytosol] => choline [mitochondria] Closed in the default model.

1212. MAR08361
   choline [cytosol] => choline [nucleus] Closed in the default model.

1213. MAR08524
   choline [cytosol] => choline [Golgi apparatus] Closed in the default model.

1214. MAR08526
   choline [cytosol] => choline [endoplasmic reticulum] Closed in the default model.

1215. Chloride Transport via Hydroxide Antiport (2:1), EC 2.7.3.2
   2 chloride [extracellular] + H2O [cytosol] => 2 chloride [cytosol] + H2O [extracellular]
   Genes: SLC26A6
   Evidence: PMID 12759755

1216. Neurotransmitter:Sodium Symporter (Nss) Tcdb:2.A.22.3.3, EC 2.3.1.86
   chloride [extracellular] + Na+ [extracellular] + taurine [extracellular] => chloride [cytosol] + Na+ [cytosol] + taurine [cytosol]
   Genes: SLC6A6
   Evidence: PMID 12719981

1217. MAR04986
   taurine [cytosol] <=> taurine [peroxisome]
   Genes: SLC6A6

1218. MAR05452
   Na+ [cytosol] + taurine [cytosol] <=> Na+ [peroxisome] + taurine [peroxisome]
   Genes: SLC6A6

1219. Secretion of Taurine
   taurine [cytosol] => taurine [extracellular]
   Evidence: PMID 14992263

1220. MAR05451
   2 Na+ [extracellular] + taurine [extracellular] => 2 Na+ [cytosol] + taurine [cytosol]
   Genes: SLC6A6

1221. Transport of Taurine by Pat1
   H+ [extracellular] + taurine [extracellular] => H+ [cytosol] + taurine [cytosol]
   Genes: SLC36A1
   Evidence: PMID 19074966, 18195088, 18400692, 15345686, 17123464, 11416204 Closed in the default model.

1222. Transport of Guanidinoacetic Acid
   chloride [extracellular] + 2 Na+ [extracellular] + guanidinoacetate [extracellular] => chloride [cytosol] + guanidinoacetate [cytosol] + 2 Na+ [cytosol] Closed in the default model.

1223. Transport of Guanidinoacetic Acid
   guanidinoacetate [extracellular] <=> guanidinoacetate [cytosol]

1224. Transport of 3-Ureidopropionate
   chloride [extracellular] + 2 Na+ [extracellular] + 3-ureidopropionate [extracellular] => 3-ureidopropionate [cytosol] + chloride [cytosol] + 2 Na+ [cytosol] Closed in the default model.

1225. Carnitine Transport by Atb0
   chloride [extracellular] + L-carnitine [extracellular] + 2 Na+ [extracellular] => chloride [cytosol] + L-carnitine [cytosol] + 2 Na+ [cytosol]
   Genes: SLC6A14 Closed in the default model.

1226. MAR08676
   L-carnitine [cytosol] => L-carnitine [extracellular]
   Genes: SLC22A4 or SLC22A5 Closed in the default model.

1227. MAR08677
   L-carnitine [extracellular] + Na+ [extracellular] => L-carnitine [cytosol] + Na+ [cytosol]
   Genes: SLC22A16 or SLC22A15 or SLC22A5 Closed in the default model.

1228. MAR00158
   butyryl-CoA [mitochondria] + L-carnitine [cytosol] <=> butyryl-CoA [cytosol] + L-carnitine [mitochondria]
   Genes: ELOVL5 or AGPAT4 or PNPLA3 or TAFAZZIN or LPCAT3 or LPGAT1 or MBOAT7 or ESCO1 or MBOAT2 or EGFR or OXSM or AGPAT3 or SLC33A1 or ELOVL6 or ESCO2 or LPCAT4 or HYAL3 or ELOVL2
   Evidence: PMID 14598172, 6361812, 8132483

1229. MAR00157
   butyryl-CoA [cytosol] => butyryl-CoA [mitochondria] Closed in the default model.

1230. Transport of Hexadecenoate (N-C16:1) via Carnitine Antiport, Mitochondrial, EC 2.7.1.91
   L-carnitine [mitochondria] + palmitolate [cytosol] => L-carnitine [cytosol] + palmitolate [mitochondria]
   Evidence: PMID 22041191 Closed in the default model.

1231. MAR02590
   L-carnitine [cytosol] => L-carnitine [mitochondria]
   Genes: SLC25A20 or SLC22A5
   Evidence: PMID 10460205, 1296165, 16288981, 17466261, 2199597, 6219439, 6361812, 8353366

1232. MAR03026
   L-carnitine [cytosol] <=> L-carnitine [peroxisome]
   Genes: SLC22A5
   Evidence: PMID 10460205, 1296165, 16288981, 17466261, 2199597, 6219439, 6361812, 8353366

1233. Facilitated Diffusion
   L-carnitine [cytosol] + L-palmitoylcarnitine [peroxisome] <=> L-carnitine [peroxisome] + L-palmitoylcarnitine [cytosol]
   Evidence: PMID 14598172, 1735445, 18406340, 1988962, 2351134, 2355017, 6361812, 7892212, 8132483

1234. Esterification of Butyrylcoa to Butyrylcarnitine for Transport
   butyryl-CoA + L-carnitine <=> CoA + O-butanoylcarnitine  (peroxisome)
   Genes: CROT
   Evidence: PMID 11356164, 15492013

1235. Transport of Bytyrylcarnitine from Peroxisomes
   O-butanoylcarnitine [peroxisome] <=> O-butanoylcarnitine [cytosol]
   Genes: SLC25A20
   Evidence: PMID 11257506

1236. Transport of Bytyrylcarnitine into Mitochondrial Matrix
   O-butanoylcarnitine [cytosol] <=> O-butanoylcarnitine [mitochondria]
   Genes: SLC25A20
   Evidence: PMID 11257506

1237. Transport of Butyryl Carnitine
   O-butanoylcarnitine [extracellular] <=> O-butanoylcarnitine [cytosol]

1238. Esterification of Of Hexanoylcoa for Transport into Cytosol
   hexanoyl-CoA + L-carnitine <=> CoA + Hexanoyl Carnitine  (peroxisome)
   Genes: CROT
   Evidence: PMID 15492013

1239. Transport of Hexanoylcarnitine into Cytosol
   Hexanoyl Carnitine [peroxisome] <=> Hexanoyl Carnitine [cytosol]
   Genes: SLC25A20
   Evidence: PMID 11257506

1240. Transport of Hexanoyl Carnitine
   Hexanoyl Carnitine [extracellular] <=> Hexanoyl Carnitine [cytosol]

1241. Transport of L-Palmitoylcarnitine
   L-palmitoylcarnitine [cytosol] + Na+ [cytosol] => Na+ [extracellular] + L-palmitoylcarnitine [extracellular]
   Genes: SLC22A5

1242. Transport of L-Palmitoylcarnitine
   L-palmitoylcarnitine [extracellular] => L-palmitoylcarnitine [cytosol] Closed in the default model.

1243. MAR02777
   L-carnitine [cytosol] <=> L-carnitine [endoplasmic reticulum]
   Genes: SLC22A5
   Evidence: PMID 10460205, 1296165, 16288981, 17466261, 2199597, 6219439, 6361812, 8353366

1244. Utilized Transport
   arachidonate [cytosol] + L-carnitine [endoplasmic reticulum] => arachidonate [endoplasmic reticulum] + L-carnitine [cytosol]
   Evidence: PMID 17466261 Closed in the default model.

1245. L-Carnitine Outward Transport (H+ Antiport)
   H+ [extracellular] + L-carnitine [cytosol] => H+ [cytosol] + L-carnitine [extracellular]
   Genes: SLC22A4
   Evidence: PMID 12883891 Closed in the default model.

1246. Transport of Hexadecenoate (N-C16:1) via Carnitine Antiport, EC 2.7.8.27
   L-carnitine [extracellular] + palmitolate [cytosol] <=> L-carnitine [cytosol] + palmitolate [extracellular]
   Evidence: PMID 22041191

1247. Facilitated Diffusion
   L-carnitine [cytosol] + linoleic-carnitine [peroxisome] => L-carnitine [peroxisome] + linoleic-carnitine [cytosol]
   Evidence: PMID 14598172, 1735445, 18406340, 1988962, 2351134, 2355017, 6361812, 7892212, 8132483

1248. Transport of Linoleyl Carnitine, Sodium Symport, EC 3.1.1.4
   linoleic-carnitine [cytosol] + Na+ [cytosol] => Na+ [extracellular] + linoleic-carnitine [extracellular] Closed in the default model.

1249. Transport of Linoleyl Carnitine
   linoleic-carnitine [extracellular] <=> linoleic-carnitine [cytosol]

1250. Transport of Linoleyl Carnitine, Diffusion
   linoleic-carnitine [cytosol] => linoleic-carnitine [extracellular] Closed in the default model.

1251. Facilitated Diffusion
   L-carnitine [cytosol] + arachidonyl-carnitine [peroxisome] => arachidonyl-carnitine [cytosol] + L-carnitine [peroxisome]
   Evidence: PMID 14598172, 1735445, 18406340, 1988962, 2351134, 2355017, 6361812, 7892212, 8132483

1252. Utilized Transport
   L-carnitine [endoplasmic reticulum] + palmitate [cytosol] <=> L-carnitine [cytosol] + palmitate [endoplasmic reticulum]
   Evidence: PMID 17466261

1253. Utilized Transport
   L-carnitine [endoplasmic reticulum] + oleate [cytosol] <=> L-carnitine [cytosol] + oleate [endoplasmic reticulum]
   Evidence: PMID 17466261

1254. Utilized Transport
   gamma-linolenate [endoplasmic reticulum] + L-carnitine [cytosol] => gamma-linolenate [cytosol] + L-carnitine [endoplasmic reticulum]
   Evidence: PMID 17466261 Closed in the default model.

1255. MAR00403
   ATP [cytosol] + gamma-linolenate [cytosol] + H2O [cytosol] => ADP [cytosol] + gamma-linolenate [extracellular] + H+ [cytosol] + Pi [cytosol]
   Genes: ABCA1
   Evidence: PMID 16858612

1256. MAR00016
   0.0001 (10Z)-heptadecenoic acid + 0.0023 (11Z,14Z)-eicosadienoic acid + 0.0003 (11Z,14Z,17Z)-eicosatrienoic acid + 0.0002 (13Z)-eicosenoic acid + 0.003 (13Z)-octadecenoic acid + 0.0001 (13Z,16Z)-docosadienoic acid + 0.0001 (4Z,7Z,10Z,13Z,16Z)-DPA + 0.0001 (6Z,9Z)-octadecadienoic acid + 0.0001 (6Z,9Z,12Z,15Z,18Z)-TPA + 0.0001 (6Z,9Z,12Z,15Z,18Z,21Z)-THA + 0.0001 (7Z)-octadecenoic acid + 0.0004 (7Z)-tetradecenoic acid + 0.0023 (9E)-tetradecenoic acid + 0.0001 (9Z,12Z,15Z,18Z)-TTA + 0.0001 (9Z,12Z,15Z,18Z,21Z)-TPA + 0.0001 10,13,16,19-docosatetraenoic acid + 0.0001 10,13,16-docosatriynoic acid + 0.0001 12,15,18,21-tetracosatetraenoic acid + 0.0001 13,16,19-docosatrienoic acid + 0.0045 7-palmitoleic acid + 0.0002 8,11-eicosadienoic acid + 0.001 9-eicosenoic acid + 0.0037 9-heptadecylenic acid + 0.0008 adrenic acid + 0.0051 arachidonate + 0.0002 behenic acid + 0.0001 cerotic acid + 0.0001 cis-cetoleic acid + 0.0002 cis-erucic acid + 0.0046 cis-gondoic acid + 0.0204 cis-vaccenic acid + 0.0012 DHA + 0.0021 dihomo-gamma-linolenate + 0.0009 DPA + 0.0009 eicosanoate + 0.0001 elaidate + 0.0009 EPA + 0.0005 gamma-linolenate + 0.0001 henicosanoic acid + 0.0061 lauric acid + 0.0001 lignocerate + 0.1573 linoleate + 0.0073 linolenate + 0.0001 margaric acid + 0.0001 mead acid + 0.035 myristic acid + 0.0001 nervonic acid + 0.0001 nonadecylic acid + 0.383 oleate + 0.0004 omega-3-arachidonic acid + 0.2478 palmitate + 0.0395 palmitolate + 0.0039 pentadecylic acid + 0.0001 physeteric acid + 0.0613 stearate + 0.0001 stearidonic acid + 0.0001 tricosanoic acid + 0.0001 tridecylic acid + 0.0001 ximenic acid => NEFA blood pool out  (extracellular) Closed in the default model.

1257. MAR00400
   gamma-linolenate [extracellular] => gamma-linolenate [cytosol]
   Genes: SLC27A6 or FABP3 or SLC27A1 or CD36 or SLC27A3 or FABP2 or FABP1 or FABP7 or FABP5 or SLC27A4 or FABP6 or FABP4 or FABP12 or FABP9
   Evidence: PMID 12883891, 12856180, 11023036, 1554704, 18021224, 4553030, 793184, 8725559, 8781017, 12739169 Closed in the default model.

1258. Utilized Transport
   L-carnitine [endoplasmic reticulum] + stearidonic acid [cytosol] => L-carnitine [cytosol] + stearidonic acid [endoplasmic reticulum]
   Evidence: PMID 17466261 Closed in the default model.

1259. Utilized Transport
   L-carnitine [cytosol] + linolenate [endoplasmic reticulum] => L-carnitine [endoplasmic reticulum] + linolenate [cytosol]
   Evidence: PMID 17466261 Closed in the default model.

1260. Utilized Transport
   L-carnitine [endoplasmic reticulum] + linoleate [cytosol] => L-carnitine [cytosol] + linoleate [endoplasmic reticulum]
   Evidence: PMID 17466261 Closed in the default model.

1261. Utilized Transport
   dihomo-gamma-linolenate [endoplasmic reticulum] + L-carnitine [cytosol] => dihomo-gamma-linolenate [cytosol] + L-carnitine [endoplasmic reticulum]
   Evidence: PMID 17466261 Closed in the default model.

1262. MAR00407
   ATP [cytosol] + dihomo-gamma-linolenate [cytosol] + H2O [cytosol] => ADP [cytosol] + dihomo-gamma-linolenate [extracellular] + H+ [cytosol] + Pi [cytosol]
   Genes: ABCA1
   Evidence: PMID 16858612 Closed in the default model.

1263. MAR00404
   dihomo-gamma-linolenate [extracellular] => dihomo-gamma-linolenate [cytosol]
   Genes: SLC27A6 or FABP3 or SLC27A1 or CD36 or SLC27A3 or FABP2 or FABP1 or FABP7 or FABP5 or SLC27A4 or FABP6 or FABP4 or FABP12 or FABP9
   Evidence: PMID 12856180, 12883891, 11023036, 1554704, 18021224, 4553030, 793184, 8725559, 8781017, 12739169

1264. Utilized Transport
   L-carnitine [endoplasmic reticulum] + palmitolate [cytosol] => L-carnitine [cytosol] + palmitolate [endoplasmic reticulum]
   Evidence: PMID 17466261 Closed in the default model.

1265. MAR00351
   ATP [cytosol] + H2O [cytosol] + linolenate [cytosol] => ADP [cytosol] + H+ [cytosol] + linolenate [extracellular] + Pi [cytosol]
   Genes: ABCA1
   Evidence: PMID 16858612 Closed in the default model.

1266. MAR00348
   linolenate [extracellular] => linolenate [cytosol]
   Genes: SLC27A6 or FABP3 or SLC27A1 or CD36 or SLC27A3 or FABP2 or FABP1 or FABP7 or FABP5 or SLC27A4 or FABP6 or FABP4 or FABP12 or FABP9
   Evidence: PMID 12883891, 12856180, 11023036, 1554704, 18021224, 4553030, 793184, 8725559, 8781017, 12739169

1267. Transport of Octadecenoyl Coeznyme A into the Enterocytes
   2 oleate [cytosol] <=> 2 oleate [endoplasmic reticulum]
   Genes: FABP1
   Evidence: PMID 9555061, 18511927, 9054409, 9082452, 19019918

1268. Palmitate Er Export
   palmitate [endoplasmic reticulum] => palmitate [cytosol] Closed in the default model.

1269. MAR00224
   ATP [cytosol] + H2O [cytosol] + palmitate [cytosol] => ADP [cytosol] + H+ [cytosol] + palmitate [extracellular] + Pi [cytosol]
   Genes: ABCA1
   Evidence: PMID 16858612

1270. MAR00216
   palmitate [extracellular] => palmitate [cytosol]
   Genes: SLC27A6 or FABP3 or SLC27A1 or CD36 or SLC27A3 or FABP2 or FABP1 or FABP7 or FABP5 or SLC27A4 or FABP6 or FABP4 or FABP12 or FABP9
   Evidence: PMID 12883891, 12856180, 11023036, 1554704, 18021224, 4553030, 793184, 8725559, 8781017, 12739169 Closed in the default model.

1271. ATP-Binding Cassette (ABC) Tcdb:3.A.1.203.3
   ATP [cytosol] + H2O [cytosol] + palmitate [cytosol] => ADP [cytosol] + H+ [cytosol] + palmitate [peroxisome] + Pi [cytosol]
   Genes: ABCD1
   Evidence: PMID 18619829 Closed in the default model.

1272. MAR09678
   palmitate [peroxisome] => palmitate [cytosol] Closed in the default model.

1273. MAR08939, EC 6.2.1.-
   Na+ [extracellular] + palmitate [extracellular] => Na+ [cytosol] + palmitate [cytosol]
   Genes: SLC27A6 or SLC27A1 or SLC27A3 or SLC27A4 Closed in the default model.

1274. Transport of Hexadecanoate
   ATP [cytosol] + CoA [cytosol] + palmitate [extracellular] => AMP [cytosol] + palmitoyl-CoA [cytosol] + PPi [cytosol]
   Genes: SLC27A4
   Evidence: PMID 10518211, 20086080, 12856180, 26635907 Closed in the default model.

1275. MAR03011
   ATP [cytosol] + H2O [cytosol] + palmitoyl-CoA [cytosol] => ADP [cytosol] + H+ [cytosol] + palmitoyl-CoA [peroxisome] + Pi [cytosol]
   Genes: IDH3G or PDZD4 or ABCD1 or SLC6A8 or PNCK or DUSP9 or SSR4 or SRPK3 or BCAP31 or PLXNB3 or L1CAM
   Evidence: PMID 18619829 Closed in the default model.

1276. Fatty Acid Intracellular Transport
   palmitoyl-CoA [cytosol] <=> palmitoyl-CoA [peroxisome]

1277. Transport of Palmitoyl Coenzyme A
   2 palmitoyl-CoA [cytosol] <=> 2 palmitoyl-CoA [endoplasmic reticulum]
   Genes: FABP1
   Evidence: PMID 9555061, 18511927, 9054409, 9082452, 19019918

1278. MAR00225
   palmitolate [extracellular] => palmitolate [cytosol]
   Genes: SLC27A6 or FABP3 or SLC27A1 or CD36 or SLC27A3 or FABP2 or FABP1 or FABP7 or FABP5 or SLC27A4 or FABP6 or FABP4 or FABP12 or FABP9
   Evidence: PMID 12856180, 12883891, 11023036, 1554704, 18021224, 4553030, 793184, 8725559, 8781017, 12739169 Closed in the default model.

1279. MAR00231
   ATP [cytosol] + H2O [cytosol] + palmitolate [cytosol] => ADP [cytosol] + H+ [cytosol] + palmitolate [extracellular] + Pi [cytosol]
   Genes: ABCA1
   Evidence: PMID 16858612 Closed in the default model.

1280. Transport of L-Cysteate, Diffusion
   L-cysteate [cytosol] => L-cysteate [mitochondria] Closed in the default model.

1281. MAR06270
   prostaglandin F1alpha [cytosol] => prostaglandin F1alpha [extracellular]
   Genes: SLC22A10
   Evidence: PMID 12883891, 12856180, 11023036, 1554704, 18021224, 4553030, 793184, 8725559, 8781017, 12739169 Closed in the default model.

1282. MAR06196
   glutathionyl-leukotriene C4 [cytosol] + HCO3- [cytosol] + prostaglandin F1alpha [extracellular] => glutathionyl-leukotriene C4 [extracellular] + HCO3- [extracellular] + prostaglandin F1alpha [cytosol]
   Genes: SLCO1B1
   Evidence: PMID 14579113, 11076396 Closed in the default model.

1283. MAR06197
   HCO3- [cytosol] + prostaglandin F1alpha [extracellular] + S-glutathionyl-2-4-dinitrobenzene [cytosol] => HCO3- [extracellular] + prostaglandin F1alpha [cytosol] + S-glutathionyl-2-4-dinitrobenzene [extracellular]
   Genes: SLCO1B1
   Evidence: PMID 14579113, 11076396 Closed in the default model.

1284. MAR06198
   HCO3- [cytosol] + prostaglandin F1alpha [extracellular] + S-glutathionyl-ethacrynic acid [cytosol] => HCO3- [extracellular] + prostaglandin F1alpha [cytosol] + S-glutathionyl-ethacrynic acid [extracellular]
   Genes: SLCO1B1
   Evidence: PMID 14579113, 11076396 Closed in the default model.

1285. MAR08934
   ATP [cytosol] + H2O [cytosol] + prostaglandin E1 [cytosol] => ADP [cytosol] + H+ [cytosol] + Pi [cytosol] + prostaglandin E1 [extracellular]
   Genes: ABCC4 Closed in the default model.

1286. MAR06190
   glutathionyl-leukotriene C4 [cytosol] + HCO3- [cytosol] + prostaglandin E1 [extracellular] => glutathionyl-leukotriene C4 [extracellular] + HCO3- [extracellular] + prostaglandin E1 [cytosol]
   Genes: SLCO1B1
   Evidence: PMID 14579113, 11076396 Closed in the default model.

1287. MAR06191
   HCO3- [cytosol] + prostaglandin E1 [extracellular] + S-glutathionyl-2-4-dinitrobenzene [cytosol] => HCO3- [extracellular] + prostaglandin E1 [cytosol] + S-glutathionyl-2-4-dinitrobenzene [extracellular]
   Genes: SLCO1B1
   Evidence: PMID 14579113, 11076396 Closed in the default model.

1288. MAR06192
   HCO3- [cytosol] + prostaglandin E1 [extracellular] + S-glutathionyl-ethacrynic acid [cytosol] => HCO3- [extracellular] + prostaglandin E1 [cytosol] + S-glutathionyl-ethacrynic acid [extracellular]
   Genes: SLCO1B1
   Evidence: PMID 14579113, 11076396 Closed in the default model.

1289. MAR06268
   prostaglandin E1 [extracellular] => prostaglandin E1 [cytosol]
   Genes: SLCO2A1 or SLCO3A1
   Evidence: PMID 12883891, 12856180, 11023036, 1554704, 18021224, 4553030, 793184, 8725559, 8781017, 12739169 Closed in the default model.

1290. MAR08933
   HCO3- [cytosol] + prostaglandin E1 [extracellular] => HCO3- [extracellular] + prostaglandin E1 [cytosol]
   Genes: SLCO2A1 Closed in the default model.

1291. MAR01331
   prostaglandin D2 [cytosol] <=> prostaglandin D2 [endoplasmic reticulum]

1292. MAR06262
   prostaglandin B2 [cytosol] => prostaglandin B2 [extracellular]
   Genes: SLC22A10
   Evidence: PMID 12883891, 12856180, 11023036, 1554704, 18021224, 4553030, 793184, 8725559, 8781017, 12739169 Closed in the default model.

1293. MAR06172
   glutathionyl-leukotriene C4 [cytosol] + HCO3- [cytosol] + prostaglandin B2 [extracellular] => glutathionyl-leukotriene C4 [extracellular] + HCO3- [extracellular] + prostaglandin B2 [cytosol]
   Genes: SLCO1B1
   Evidence: PMID 14579113, 11076396 Closed in the default model.

1294. MAR06173
   HCO3- [cytosol] + prostaglandin B2 [extracellular] + S-glutathionyl-2-4-dinitrobenzene [cytosol] => HCO3- [extracellular] + prostaglandin B2 [cytosol] + S-glutathionyl-2-4-dinitrobenzene [extracellular]
   Genes: SLCO1B1
   Evidence: PMID 14579113, 11076396 Closed in the default model.

1295. MAR06174
   HCO3- [cytosol] + prostaglandin B2 [extracellular] + S-glutathionyl-ethacrynic acid [cytosol] => HCO3- [extracellular] + prostaglandin B2 [cytosol] + S-glutathionyl-ethacrynic acid [extracellular]
   Genes: SLCO1B1
   Evidence: PMID 14579113, 11076396 Closed in the default model.

1296. MAR06256
   leukotriene F4 [cytosol] => leukotriene F4 [extracellular]
   Genes: SLC22A10
   Evidence: PMID 12883891, 12856180, 11023036, 1554704, 18021224, 4553030, 793184, 8725559, 8781017, 12739169 Closed in the default model.

1297. MAR06157
   glutathionyl-leukotriene C4 [cytosol] + HCO3- [cytosol] + leukotriene F4 [extracellular] => glutathionyl-leukotriene C4 [extracellular] + HCO3- [extracellular] + leukotriene F4 [cytosol]
   Genes: SLCO1B1
   Evidence: PMID 14579113, 11076396 Closed in the default model.

1298. MAR06158
   HCO3- [cytosol] + leukotriene F4 [extracellular] + S-glutathionyl-2-4-dinitrobenzene [cytosol] => HCO3- [extracellular] + leukotriene F4 [cytosol] + S-glutathionyl-2-4-dinitrobenzene [extracellular]
   Genes: SLCO1B1
   Evidence: PMID 14579113, 11076396 Closed in the default model.

1299. MAR06159
   HCO3- [cytosol] + leukotriene F4 [extracellular] + S-glutathionyl-ethacrynic acid [cytosol] => HCO3- [extracellular] + leukotriene F4 [cytosol] + S-glutathionyl-ethacrynic acid [extracellular]
   Genes: SLCO1B1
   Evidence: PMID 14579113, 11076396 Closed in the default model.

1300. Bile Acid Intracellular Transport, EC 3.2.1.26
   taurocholate [peroxisome] <=> taurocholate [cytosol]

1301. MAR06273
   prostaglandin H2 [cytosol] => prostaglandin H2 [extracellular]
   Genes: SLC22A10
   Evidence: PMID 12883891, 12856180, 11023036, 1554704, 18021224, 4553030, 793184, 8725559, 8781017, 12739169 Closed in the default model.

1302. MAR06209
   HCO3- [cytosol] + prostaglandin H2 [extracellular] + S-glutathionyl-2-4-dinitrobenzene [cytosol] => HCO3- [extracellular] + prostaglandin H2 [cytosol] + S-glutathionyl-2-4-dinitrobenzene [extracellular]
   Genes: SLCO1B1
   Evidence: PMID 14579113, 11076396 Closed in the default model.

1303. MAR01311
   prostaglandin H2 [cytosol] => prostaglandin H2 [endoplasmic reticulum] Closed in the default model.

1304. MAR06210
   HCO3- [cytosol] + prostaglandin H2 [extracellular] + S-glutathionyl-ethacrynic acid [cytosol] => HCO3- [extracellular] + prostaglandin H2 [cytosol] + S-glutathionyl-ethacrynic acid [extracellular]
   Genes: SLCO1B1
   Evidence: PMID 14579113, 11076396 Closed in the default model.

1305. MAR06239
   GSH [cytosol] + HCO3- [cytosol] + prostaglandin H2 [extracellular] => GSH [extracellular] + HCO3- [extracellular] + prostaglandin H2 [cytosol]
   Genes: SLCO2A1
   Evidence: PMID 11076394, 11076396, 14579113 Closed in the default model.

1306. MAR08936
   HCO3- [cytosol] + prostaglandin H2 [extracellular] => HCO3- [extracellular] + prostaglandin H2 [cytosol]
   Genes: SLCO2A1 Closed in the default model.

1307. MAR05443
   ATP [cytosol] + glutathionyl-leukotriene C4 [cytosol] + H2O [cytosol] => ADP [cytosol] + glutathionyl-leukotriene C4 [extracellular] + H+ [cytosol] + Pi [cytosol]
   Genes: ABCC5

1308. MAR06123
   arachidonate [extracellular] + glutathionyl-leukotriene C4 [cytosol] + HCO3- [cytosol] => arachidonate [cytosol] + glutathionyl-leukotriene C4 [extracellular] + HCO3- [extracellular]
   Genes: SLCO1B1
   Evidence: PMID 14579113, 11076396 Closed in the default model.

1309. MAR00411
   arachidonate [cytosol] + ATP [cytosol] + H2O [cytosol] => ADP [cytosol] + arachidonate [extracellular] + H+ [cytosol] + Pi [cytosol]
   Genes: ABCA1
   Evidence: PMID 16858612 Closed in the default model.

1310. MAR00408
   arachidonate [extracellular] => arachidonate [cytosol]
   Genes: SLC27A6 or FABP3 or SLC27A1 or CD36 or SLC27A3 or FABP2 or FABP1 or FABP7 or FABP5 or SLC27A4 or FABP6 or FABP4 or FABP12 or FABP9
   Evidence: PMID 12883891, 12856180, 11023036, 1554704, 18021224, 4553030, 793184, 8725559, 8781017, 12739169 Closed in the default model.

1311. MAR00984
   arachidonate [cytosol] => arachidonate [nucleus] Closed in the default model.

1312. Intracellular Transport
   arachidonate [cytosol] => arachidonate [endoplasmic reticulum] Closed in the default model.

1313. ATP-Binding Cassette (ABC) Tcdb:3.A.1.203.3
   arachidonate [cytosol] + ATP [cytosol] + H2O [cytosol] => ADP [cytosol] + arachidonate [peroxisome] + H+ [cytosol] + Pi [cytosol]
   Genes: ABCD1
   Evidence: PMID 18619829

1314. MAR06124
   arachidonate [extracellular] + HCO3- [cytosol] + S-glutathionyl-2-4-dinitrobenzene [cytosol] => arachidonate [cytosol] + HCO3- [extracellular] + S-glutathionyl-2-4-dinitrobenzene [extracellular]
   Genes: SLCO1B1
   Evidence: PMID 14579113, 11076396 Closed in the default model.

1315. MAR06125
   arachidonate [extracellular] + HCO3- [cytosol] + S-glutathionyl-ethacrynic acid [cytosol] => arachidonate [cytosol] + HCO3- [extracellular] + S-glutathionyl-ethacrynic acid [extracellular]
   Genes: SLCO1B1
   Evidence: PMID 14579113, 11076396 Closed in the default model.

1316. MAR06218
   arachidonate [extracellular] + GSH [cytosol] + HCO3- [cytosol] => arachidonate [cytosol] + GSH [extracellular] + HCO3- [extracellular]
   Genes: SLCO2A1
   Evidence: PMID 11076394, 11076396, 14579113 Closed in the default model.

1317. MAR08943, EC 6.2.1.-
   arachidonate [extracellular] + Na+ [extracellular] => arachidonate [cytosol] + Na+ [cytosol]
   Genes: SLC27A6 or SLC27A1 or SLC27A3 or SLC27A4 Closed in the default model.

1318. Arachidonate (N-C18:1) Transport by FATP
   arachidonate [extracellular] + ATP [cytosol] + CoA [cytosol] => AMP [cytosol] + arachidonyl-CoA [cytosol] + PPi [cytosol]
   Genes: SLC27A1 or SLC27A4

1319. MAR03014
   arachidonyl-CoA [cytosol] + ATP [cytosol] + H2O [cytosol] => ADP [cytosol] + arachidonyl-CoA [peroxisome] + H+ [cytosol] + Pi [cytosol]
   Genes: IDH3G or PDZD4 or ABCD1 or SLC6A8 or PNCK or DUSP9 or SSR4 or SRPK3 or BCAP31 or PLXNB3 or L1CAM
   Evidence: PMID 18619829 Closed in the default model.

1320. Fatty Acid Intracellular Transport, EC 2.3.1.21
   arachidonyl-CoA [cytosol] => arachidonyl-CoA [peroxisome] Closed in the default model.

1321. MAR06126
   glutathionyl-leukotriene C4 [cytosol] + HCO3- [cytosol] + leukotriene C4 [extracellular] => glutathionyl-leukotriene C4 [extracellular] + HCO3- [extracellular] + leukotriene C4 [cytosol]
   Genes: SLCO1B1
   Evidence: PMID 14579113, 11076396 Closed in the default model.

1322. MAR01082
   leukotriene C4 [cytosol] => leukotriene C4 [extracellular]
   Genes: ABCC1
   Evidence: PMID 2753893, 10064732 Closed in the default model.

1323. MAR06127
   HCO3- [cytosol] + leukotriene C4 [extracellular] + S-glutathionyl-2-4-dinitrobenzene [cytosol] => HCO3- [extracellular] + leukotriene C4 [cytosol] + S-glutathionyl-2-4-dinitrobenzene [extracellular]
   Genes: SLCO1B1
   Evidence: PMID 14579113, 11076396 Closed in the default model.

1324. MAR06128
   HCO3- [cytosol] + leukotriene C4 [extracellular] + S-glutathionyl-ethacrynic acid [cytosol] => HCO3- [extracellular] + leukotriene C4 [cytosol] + S-glutathionyl-ethacrynic acid [extracellular]
   Genes: SLCO1B1
   Evidence: PMID 14579113, 11076396 Closed in the default model.

1325. MAR08551
   HCO3- [cytosol] + leukotriene C4 [extracellular] => HCO3- [extracellular] + leukotriene C4 [cytosol]
   Genes: SLCO1B3 or SLCO1B1 Closed in the default model.

1326. Leukotriene Transport by ABCa8
   ATP [cytosol] + H2O [cytosol] + leukotriene C4 [extracellular] => ADP [cytosol] + H+ [cytosol] + leukotriene C4 [cytosol] + Pi [cytosol]
   Genes: ABCA8 Closed in the default model.

1327. MAR06130
   estrone 3-sulfate [extracellular] + glutathionyl-leukotriene C4 [cytosol] + HCO3- [cytosol] => estrone 3-sulfate [cytosol] + glutathionyl-leukotriene C4 [extracellular] + HCO3- [extracellular]
   Genes: SLCO1B1
   Evidence: PMID 14579113, 11076396 Closed in the default model.

1328. MAR07944
   estrone 3-sulfate [cytosol] <=> estrone 3-sulfate [endoplasmic reticulum]

1329. Estrone-Sulphate Transport by ABCa11
   ATP [cytosol] + estrone 3-sulfate [cytosol] + H2O [cytosol] => ADP [cytosol] + estrone 3-sulfate [extracellular] + H+ [cytosol] + Pi [cytosol]
   Genes: ABCC11 Closed in the default model.

1330. MAR06129
   estrone 3-sulfate [extracellular] + HCO3- [cytosol] => estrone 3-sulfate [cytosol] + HCO3- [extracellular]
   Genes: SLCO1A2 or SLCO4A1 or SLCO1B3 or SLCO1B1 or SLCO2B1 or SLCO1C1 or SLCO3A1 Closed in the default model.

1331. MAR06131
   estrone 3-sulfate [extracellular] + HCO3- [cytosol] + S-glutathionyl-2-4-dinitrobenzene [cytosol] => estrone 3-sulfate [cytosol] + HCO3- [extracellular] + S-glutathionyl-2-4-dinitrobenzene [extracellular]
   Genes: SLCO1B1
   Evidence: PMID 14579113, 11076396 Closed in the default model.

1332. MAR06132
   estrone 3-sulfate [extracellular] + HCO3- [cytosol] + S-glutathionyl-ethacrynic acid [cytosol] => estrone 3-sulfate [cytosol] + HCO3- [extracellular] + S-glutathionyl-ethacrynic acid [extracellular]
   Genes: SLCO1B1
   Evidence: PMID 14579113, 11076396 Closed in the default model.

1333. MAR06248
   estrone 3-sulfate [extracellular] => estrone 3-sulfate [cytosol]
   Genes: SLCO2B1
   Evidence: PMID 12883891, 12856180, 11023036, 1554704, 18021224, 4553030, 793184, 8725559, 8781017, 12739169

1334. MAR07946
   estrone 3-sulfate [extracellular] + 2 Na+ [extracellular] => estrone 3-sulfate [cytosol] + 2 Na+ [cytosol]
   Genes: SLC10A1 or SLC10A2 Closed in the default model.

1335. Estrone-Sulphate Transport by ABCa8
   ATP [cytosol] + estrone 3-sulfate [extracellular] + H2O [cytosol] => ADP [cytosol] + estrone 3-sulfate [cytosol] + H+ [cytosol] + Pi [cytosol]
   Genes: ABCA8 Closed in the default model.

1336. MAR06133
   dehydroepiandrosterone sulfate [extracellular] + glutathionyl-leukotriene C4 [cytosol] + HCO3- [cytosol] => dehydroepiandrosterone sulfate [cytosol] + glutathionyl-leukotriene C4 [extracellular] + HCO3- [extracellular]
   Genes: SLCO1B1
   Evidence: PMID 14579113, 11076396 Closed in the default model.

1337. MAR07951
   dehydroepiandrosterone sulfate [cytosol] <=> dehydroepiandrosterone sulfate [endoplasmic reticulum]

1338. Dhea Transport by ABCa11
   ATP [cytosol] + dehydroepiandrosterone sulfate [cytosol] + H2O [cytosol] => ADP [cytosol] + dehydroepiandrosterone sulfate [extracellular] + H+ [cytosol] + Pi [cytosol]
   Genes: ABCC11 Closed in the default model.

1339. MAR06134
   dehydroepiandrosterone sulfate [extracellular] + HCO3- [cytosol] + S-glutathionyl-2-4-dinitrobenzene [cytosol] => dehydroepiandrosterone sulfate [cytosol] + HCO3- [extracellular] + S-glutathionyl-2-4-dinitrobenzene [extracellular]
   Genes: SLCO1B1
   Evidence: PMID 14579113, 11076396 Closed in the default model.

1340. MAR06135
   dehydroepiandrosterone sulfate [extracellular] + HCO3- [cytosol] + S-glutathionyl-ethacrynic acid [cytosol] => dehydroepiandrosterone sulfate [cytosol] + HCO3- [extracellular] + S-glutathionyl-ethacrynic acid [extracellular]
   Genes: SLCO1B1
   Evidence: PMID 14579113, 11076396 Closed in the default model.

1341. MAR06249
   dehydroepiandrosterone sulfate [extracellular] => dehydroepiandrosterone sulfate [cytosol]
   Genes: ABCC11 or SLCO2B1
   Evidence: PMID 12883891, 12856180, 11023036, 1554704, 18021224, 4553030, 793184, 8725559, 8781017, 12739169

1342. MAR08847
   dehydroepiandrosterone sulfate [extracellular] + HCO3- [cytosol] => dehydroepiandrosterone sulfate [cytosol] + HCO3- [extracellular]
   Genes: SLCO1A2 or SLCO1B3 or SLCO1B1 or SLCO2B1 Closed in the default model.

1343. MAR06139
   glutathionyl-leukotriene C4 [cytosol] + HCO3- [cytosol] + LTD4 [extracellular] => glutathionyl-leukotriene C4 [extracellular] + HCO3- [extracellular] + LTD4 [cytosol]
   Genes: SLCO1B1
   Evidence: PMID 14579113, 11076396 Closed in the default model.

1344. MAR06251
   LTD4 [cytosol] => LTD4 [extracellular]
   Evidence: PMID 12883891, 12856180, 11023036, 1554704, 18021224, 4553030, 793184, 8725559, 8781017, 12739169 Closed in the default model.

1345. MAR06140
   HCO3- [cytosol] + LTD4 [extracellular] + S-glutathionyl-2-4-dinitrobenzene [cytosol] => HCO3- [extracellular] + LTD4 [cytosol] + S-glutathionyl-2-4-dinitrobenzene [extracellular]
   Genes: SLCO1B1
   Evidence: PMID 14579113, 11076396 Closed in the default model.

1346. MAR08553
   LTD4 [cytosol] <=> LTD4 [endoplasmic reticulum]

1347. MAR06141
   HCO3- [cytosol] + LTD4 [extracellular] + S-glutathionyl-ethacrynic acid [cytosol] => HCO3- [extracellular] + LTD4 [cytosol] + S-glutathionyl-ethacrynic acid [extracellular]
   Genes: SLCO1B1
   Evidence: PMID 14579113, 11076396 Closed in the default model.

1348. MAR06145
   glutathionyl-leukotriene C4 [cytosol] + HCO3- [cytosol] + thromboxane B2 [extracellular] => glutathionyl-leukotriene C4 [extracellular] + HCO3- [extracellular] + thromboxane B2 [cytosol]
   Genes: SLCO1B1
   Evidence: PMID 14579113, 11076396 Closed in the default model.

1349. MAR06253
   thromboxane B2 [cytosol] => thromboxane B2 [extracellular]
   Genes: SLC22A10
   Evidence: PMID 12883891, 12856180, 11023036, 1554704, 18021224, 4553030, 793184, 8725559, 8781017, 12739169 Closed in the default model.

1350. MAR06146
   HCO3- [cytosol] + S-glutathionyl-2-4-dinitrobenzene [cytosol] + thromboxane B2 [extracellular] => HCO3- [extracellular] + S-glutathionyl-2-4-dinitrobenzene [extracellular] + thromboxane B2 [cytosol]
   Genes: SLCO1B1
   Evidence: PMID 14579113, 11076396 Closed in the default model.

1351. Transport of Thromboxane B2
   thromboxane B2 [cytosol] <=> thromboxane B2 [endoplasmic reticulum]

1352. Transport of Thromboxane B2
   ATP [cytosol] + H2O [cytosol] + thromboxane B2 [cytosol] => ADP [cytosol] + H+ [cytosol] + Pi [cytosol] + thromboxane B2 [extracellular]
   Evidence: PMID 15070098 Closed in the default model.

1353. MAR06147
   HCO3- [cytosol] + S-glutathionyl-ethacrynic acid [cytosol] + thromboxane B2 [extracellular] => HCO3- [extracellular] + S-glutathionyl-ethacrynic acid [extracellular] + thromboxane B2 [cytosol]
   Genes: SLCO1B1
   Evidence: PMID 14579113, 11076396 Closed in the default model.

1354. MAR06148
   glutathionyl-leukotriene C4 [cytosol] + HCO3- [cytosol] + leukotriene A4 [extracellular] => glutathionyl-leukotriene C4 [extracellular] + HCO3- [extracellular] + leukotriene A4 [cytosol]
   Genes: SLCO1B1
   Evidence: PMID 14579113, 11076396 Closed in the default model.

1355. MAR06254
   leukotriene A4 [cytosol] <=> leukotriene A4 [extracellular]
   Genes: SLC22A10
   Evidence: PMID 12883891, 12856180, 11023036, 1554704, 18021224, 4553030, 793184, 8725559, 8781017, 12739169

1356. MAR06149
   HCO3- [cytosol] + leukotriene A4 [extracellular] + S-glutathionyl-2-4-dinitrobenzene [cytosol] => HCO3- [extracellular] + leukotriene A4 [cytosol] + S-glutathionyl-2-4-dinitrobenzene [extracellular]
   Genes: SLCO1B1
   Evidence: PMID 14579113, 11076396 Closed in the default model.

1357. MAR01094
   leukotriene A4 [cytosol] <=> leukotriene A4 [nucleus]

1358. MAR08914
   leukotriene A4 [cytosol] <=> leukotriene A4 [endoplasmic reticulum]

1359. MAR06150
   HCO3- [cytosol] + leukotriene A4 [extracellular] + S-glutathionyl-ethacrynic acid [cytosol] => HCO3- [extracellular] + leukotriene A4 [cytosol] + S-glutathionyl-ethacrynic acid [extracellular]
   Genes: SLCO1B1
   Evidence: PMID 14579113, 11076396 Closed in the default model.

1360. MAR06221
   GSH [cytosol] + HCO3- [cytosol] + leukotriene A4 [extracellular] => GSH [extracellular] + HCO3- [extracellular] + leukotriene A4 [cytosol]
   Genes: SLCO2A1
   Evidence: PMID 11076394, 11076396, 14579113 Closed in the default model.

1361. MAR06151
   glutathionyl-leukotriene C4 [cytosol] + HCO3- [cytosol] + leukotriene B4 [extracellular] => glutathionyl-leukotriene C4 [extracellular] + HCO3- [extracellular] + leukotriene B4 [cytosol]
   Genes: SLCO1B1
   Evidence: PMID 14579113, 11076396 Closed in the default model.

1362. MAR06255
   leukotriene B4 [cytosol] <=> leukotriene B4 [extracellular]
   Genes: SLC22A10
   Evidence: PMID 12883891, 12856180, 11023036, 1554704, 18021224, 4553030, 793184, 8725559, 8781017, 12739169

1363. MAR06152
   HCO3- [cytosol] + leukotriene B4 [extracellular] + S-glutathionyl-2-4-dinitrobenzene [cytosol] => HCO3- [extracellular] + leukotriene B4 [cytosol] + S-glutathionyl-2-4-dinitrobenzene [extracellular]
   Genes: SLCO1B1
   Evidence: PMID 14579113, 11076396 Closed in the default model.

1364. MAR01104
   leukotriene B4 [cytosol] <=> leukotriene B4 [peroxisome]